One subsystem of Gut microbiome atlas model msp_0212, a genome-scale metabolic model of Dialister invisus (metagenomic species pangenome msp_0212): 7 reactions.
The model file names no subsystems; reactions are grouped by the subsystem or pathway that their identifiers have in BiGG, VMH, KEGG or MetaCyc, so a group may be only a fragment of its pathway.

- D-mannose-6-phosphate <-> D-Mannose1-phosphate in the cytosol. D-Mannose 6-phosphate 1,6-phosphomutase (EC 5.4.2.8), no gene assigned.
- GTP + D-Mannose1-phosphate <-> PPi + GDP-mannose in the cytosol. GTP:alpha-D-mannose-1-phosphate guanylyltransferase (EC 2.7.7.13), no gene assigned.
- L-Fuculose1-phosphate <-> Glycerone-phosphate + L-Lactaldehyde in the cytosol. L-Fuculose-1-phosphate lactaldehyde-lyase (EC 4.1.2.17), no gene assigned.
- H+ + D-Fructose + Protein N-pros-phosphohistidine -> D-fructose-1-phosphate + Protein histidine in the cytosol. Protein-N(pai)-phosphohistidine:sugar N(pai)-phosphotransferase (EC 2.7.1.69), no gene assigned.
- D-fructose-1-phosphate -> Glycerone-phosphate + D-Glyceraldehyde in the cytosol. D-Fructose 1-phosphate D-glyceraldehyde-3-phosphate-lyase (EC 4.1.2.13), no gene assigned.
- NADH + H+ + GDP-4-dehydro-D-rhamnose -> NAD + GDP-D-rhamnose in the cytosol. GDP-6-deoxy-D-mannose:NAD+ 4-oxidoreductase (EC 1.1.1.187, 1.1.1.281), no gene assigned.
- NADP + GDP-D-rhamnose <-> NADPH + H+ + GDP-4-dehydro-D-rhamnose in the cytosol. GDP-6-deoxy-D-mannose:NADP+ 4-oxidoreductase (EC 1.1.1.187, 1.1.1.281), no gene assigned.

Subsystem: Fructose and mannose metabolism